Phospholipid Biosynthesis CL(10:0/16:1(9Z)/10:0/16:1(9Z)) (SMP0557082)

Organism: Escherichia coli (strain K12 / MC4100 / BW2952)
Category: Metabolite Pathway / Metabolic
Propagated by homology from SMP0001767

Summary:
Phospholipids are membrane components in E. coli. The major phospholipids of E. coli are phosphatidylethanolamine, phosphatidylglycerol, and cardiolipin. All phospholipids contain sn-glycerol-3-phosphate esterified with fatty acids at the sn-1 and sn-2 positions. The reaction starts from a glycerone phosphate (dihydroxyacetone phosphate) produced in glycolysis. The glycerone phosphate is transformed into an sn-glycerol 3-phosphate (glycerol 3 phosphate) by NADPH-driven glycerol-3-phosphate dehydrogenase. sn-Glycerol 3-phosphate is transformed to a 1-acyl-sn-glycerol 3-phosphate (lysophosphatidic acid). This can be achieved by an sn-glycerol-3-phosphate acyltransferase that interacts either with a long-chain acyl-CoA or with an acyl-[acp]. The 1-acyl-sn-glycerol 3-phosphate is transformed into a 1,2-diacyl-sn-glycerol 3-phosphate (phosphatidic acid) through a 1-acylglycerol-3-phosphate O-acyltransferase. This compound is then converted into a CPD-diacylglycerol through a CTP phosphatidate cytididyltransferase. CPD-diacylglycerol can be transformed either into an L-1-phosphatidylserine or an L-1-phosphatidylglycerol-phosphate through a phosphatidylserine synthase or a phosphatidylglycerophosphate synthase, respectively. The L-1-phosphatidylserine transforms into L-1-phosphatidylethanolamine through a phosphatidylserine decarboxylase. On the other hand, L-1-phosphatidylglycerol-phosphate gets transformed into an L-1-phosphatidyl-glycerol through a phosphatidylglycerophosphatase. These 2 products combine to produce a cardiolipin and an ethanolamine. The L-1 phosphatidyl-glycerol can also interact with cardiolipin synthase resulting in a glycerol and a cardiolipin.